Lipopolysaccharide Biosynthesis / Recycling in Marinovum algicola DG 898
Subsystem of KBase model GCF_001046955.1, a genome-scale metabolic model of Marinovum algicola DG 898. It holds 10 reactions.
The model file names no subsystems; reactions are grouped by the subsystem or pathway that their identifiers have in BiGG, VMH, KEGG or MetaCyc, so a group may be only a fragment of its pathway.

1. LPS heptose kinase I (LPS core synthesis) (rxn08708_c0)
   ATP + heptosyl-heptosyl-kdo2-lipidA => ADP + 4 H+ + phospho-heptosyl-heptosyl-kdo2-lipidA  (cytosol)

2. heptosyltransferase III (LPS core synthesis) (rxn08712_c0)
   ADP-L-glycero-D-manno-heptose + phospho-heptosyl-heptosyl-kdo2-lipidA => ADP + heptosyl-phospho-heptosyl-heptosyl-kdo2-lipidA  (cytosol)

3. LPS heptose kinase II (LPS core synthesis) (rxn08709_c0)
   ATP + heptosyl-phospho-heptosyl-heptosyl-kdo2-lipidA => ADP + H+ + phospho-heptosyl-phospho-heptosyl-heptosyl-kdo2-lipidA  (cytosol)

4. 3-deoxy-D-manno-octulosonic acid transferase III (LPS core biosynthesis) (rxn08954_c0)
   CMP-KDO + phospho-heptosyl-phospho-heptosyl-heptosyl-kdo2-lipidA => CMP + H+ + kdo-phospho-heptosyl-phospho-heptosyl-heptosyl-kdo2-lipidA  (cytosol)

5. rhamnosyltransferase I (LPS core biosynthesis) (rxn09225_c0)
   4 H+ + dTDP-rhamnose + kdo-phospho-heptosyl-phospho-heptosyl-heptosyl-kdo2-lipidA => dTDP + inner core oligosaccharide lipid A  (cytosol)

6. glucosyltransferase I (LPS core synthesis) (rxn08618_c0)
   UDP-glucose + inner core oligosaccharide lipid A => UDP + 4 H+ + glucosyl-inner core oligosaccharide lipid A  (cytosol)

7. galactosyltransferase I (LPS core synthesis) (rxn08583_c0)
   UDP-glucose + glucosyl-inner core oligosaccharide lipid A => UDP + galactosyl-glucosyl-inner core oligosaccharide lipid A  (cytosol)

8. glucosyltransferase II (LPS core synthesis) (rxn08619_c0)
   UDP-glucose + galactosyl-glucosyl-inner core oligosaccharide lipid A => UDP + glucosyl-galactosyl-glucosyl-inner core oligosaccharide lipid A  (cytosol)

9. glucosyltransferase III (LPS core synthesis) (rxn08620_c0)
   UDP-glucose + glucosyl-galactosyl-glucosyl-inner core oligosaccharide lipid A => UDP + glucosyl-glucosyl-galactosyl-glucosyl-inner core oligosaccharide lipid A  (cytosol)

10. heptosyltransferase IV (LPS core synthesis) (rxn08713_c0)
   ADP-L-glycero-D-manno-heptose + glucosyl-glucosyl-galactosyl-glucosyl-inner core oligosaccharide lipid A => ADP + core oligosaccharide lipid A  (cytosol)